One subsystem of lane121s003976_shovill (franciscozorrilla/soil_auxo), a genome-scale metabolic model of an organism or community that the file does not name: 4 reactions and 3 genes.
The model file names no subsystems; reactions are grouped by the subsystem or pathway that their identifiers have in BiGG, VMH, KEGG or MetaCyc, so a group may be only a fragment of its pathway.

- DCMP + H2O + H+ -> DUMP + Ammonium in the cytosol. DCMP deaminase (EC 3.5.4.12), encoded by contig00029_35.
- Cytosine + Alpha-D-Ribose 1-phosphate <-> Cytidine + Phosphate in the cytosol. Pyrimidine-nucleoside phosphorylase (cytosine) (EC 2.4.2.2), encoded by contig00032_57.
- Cytidine + ITP -> CMP + H+ + IDP in the cytosol. ITP:cytidine 5'-phosphotransferase (EC 2.7.1.48), encoded by contig00009_108.
- ITP + Uridine -> H+ + IDP + UMP in the cytosol. Uridine kinase (ITP:Uridine) (EC 2.7.1.48), encoded by contig00009_108.

Genes: contig00029_35, contig00009_108, contig00032_57

Subsystem: Pyrimidine metabolism